Carbon fixation pathways in prokaryotes - Synechocystis sp. PCC 7338
KEGG pathway synh00720
Organism: Synechocystis sp. PCC 7338 (Prokaryotes > Bacteria > Cyanobacteriota > Synechocystis)
Genes are placed on KEGG's reference pathway by orthology. The organism may not use every step.
Only part of this genome's gene assignments is listed here.
Class: Metabolism > Energy metabolism

[Reductive citrate cycle (Arnon-Buchanan cycle) (module M00173, partly present)]
1) Acetyl-CoA => Pyruvate. 2 Reduced ferredoxin + Acetyl-CoA + CO2 + 2 H+ <=> 2 Oxidized ferredoxin + Pyruvate + CoA (R01196, EC 1.2.7.1). Catalysed by pyruvate-ferredoxin/flavodoxin oxidoreductase: nifJ (HTZ78_09840). Alternatively: Pyruvate + CoA + Oxidized flavodoxin <=> Acetyl-CoA + CO2 + Reduced flavodoxin (R10866, EC 1.2.8.1). Catalysed by pyruvate-ferredoxin/flavodoxin oxidoreductase: nifJ.
2) Pyruvate => Phosphoenolpyruvate. ATP + Pyruvate + H2O <=> AMP + Phosphoenolpyruvate + Orthophosphate (R00199, EC 2.7.9.2). Catalysed by pyruvate, water dikinase: ppsA (HTZ78_05370).
3) Phosphoenolpyruvate => Oxaloacetate. Orthophosphate + Oxaloacetate <=> H2O + Phosphoenolpyruvate + CO2 (R00345, EC 4.1.1.31). Catalysed by phosphoenolpyruvate carboxylase: ppc (HTZ78_03800).
4) Oxaloacetate => (S)-Malate. (S)-Malate + NAD+ <=> Oxaloacetate + NADH + H+ (R00342, EC 1.1.1.37). Catalysed by malate dehydrogenase: mdh (HTZ78_02695).
5) (S)-Malate <=> Fumarate. (S)-Malate <=> Fumarate + H2O (R01082, EC 4.2.1.2). Catalysed by fumarate hydratase, class II: fumC (HTZ78_08480).
6) Fumarate <=> Succinate. Reaction R02164 or R00402.
7) Succinate => Succinyl-CoA. Reaction R00405.
8) Succinyl-CoA => 2-Oxoglutarate. Reaction R01197.
9) 2-Oxoglutarate => Isocitrate. Reaction R00267.
10) Isocitrate => cis-Aconitate. Isocitrate <=> cis-Aconitate + H2O (R01900, EC 4.2.1.3). Catalysed by aconitate hydratase 2 / 2-methylisocitrate dehydratase: acnB (HTZ78_07870).
11) cis-Aconitate => Citrate. Citrate <=> cis-Aconitate + H2O (R01325, EC 4.2.1.3). Catalysed by aconitate hydratase 2 / 2-methylisocitrate dehydratase: acnB.
12) Citrate => (3S)-Citryl-CoA. Reaction R01322.
13) (3S)-Citryl-CoA => Oxaloacetate + Acetyl-CoA. Reaction R00354.

[Further reactions]
* Acetyl-CoA => Malonyl-CoA. ATP + Acetyl-CoA + HCO3- <=> ADP + Orthophosphate + Malonyl-CoA (R00742, EC 6.4.1.2). Catalysed by acetyl-CoA carboxylase, biotin carboxylase subunit: accC (HTZ78_10320); acetyl-CoA carboxylase carboxyl transferase subunit alpha: accA (HTZ78_06885); acetyl-CoA carboxylase carboxyl transferase subunit beta: accD (HTZ78_07830); acetyl-CoA carboxylase biotin carboxyl carrier protein: accB (HTZ78_07155).
* 10-Formyltetrahydrofolate => 5,10-Methenyltetrahydrofolate. 5,10-Methenyltetrahydrofolate + H2O <=> 10-Formyltetrahydrofolate + H+ (R01655, EC 3.5.4.9). Catalysed by methylenetetrahydrofolate dehydrogenase (NADP+) / methenyltetrahydrofolate cyclohydrolase: folD (HTZ78_10245).
* 5,10-Methenyltetrahydrofolate => 5,10-Methylenetetrahydrofolate. 5,10-Methylenetetrahydrofolate + NADP+ <=> 5,10-Methenyltetrahydrofolate + NADPH (R01220, EC 1.5.1.5). Catalysed by methylenetetrahydrofolate dehydrogenase (NADP+) / methenyltetrahydrofolate cyclohydrolase: folD.
* Acetyl-CoA <=> Acetyl phosphate. Acetyl-CoA + Orthophosphate <=> CoA + Acetyl phosphate (R00230, EC 2.3.1.8). Catalysed by phosphate acetyltransferase: pta (HTZ78_14460).
* Acetate => Acetyl-CoA. ATP + Acetate + CoA <=> AMP + Diphosphate + Acetyl-CoA (R00235, EC 6.2.1.1). Catalysed by acetyl-CoA synthetase: acs (HTZ78_06650).

[Modules complete in this genome]
* Phosphate acetyltransferase-acetate kinase pathway, acetyl-CoA => acetate (M00579)
